A KEGG organism pathway
Organism: Thalassolituus oleivorans R6-15 (Prokaryotes > Bacteria > other Gammaproteobacteria > Thalassolituus)
Derived from the reference map by orthology, which does not show that the pathway is active here.

Reaction sequence 1:
1) L-Glutamate => N-Acetyl-L-glutamate. Acetyl-CoA + L-Glutamate <=> CoA + N-Acetyl-L-glutamate (R00259, EC 2.3.1.1). Catalysed by glutamate N-acetyltransferase / amino-acid N-acetyltransferase: argJ (R615_13355); amino-acid N-acetyltransferase: R615_16780.
2) N-Acetyl-L-glutamate => N-Acetyl-L-glutamate 5-phosphate. ATP + N-Acetyl-L-glutamate <=> ADP + N-Acetyl-L-glutamate 5-phosphate (R02649, EC 2.7.2.8). Catalysed by acetylglutamate kinase: R615_00925.
3) N-Acetyl-L-glutamate 5-phosphate => N-Acetyl-L-glutamate 5-semialdehyde. N-Acetyl-L-glutamate 5-semialdehyde + Orthophosphate + NADP+ <=> N-Acetyl-L-glutamate 5-phosphate + NADPH + H+ (R03443, EC 1.2.1.38). Catalysed by N-acetyl-gamma-glutamyl-phosphate reductase: argC (R615_01450).
4) N-Acetyl-L-glutamate 5-semialdehyde => N-Acetylornithine. N-Acetylornithine + 2-Oxoglutarate <=> N-Acetyl-L-glutamate 5-semialdehyde + L-Glutamate (R02283, EC 2.6.1.11). Catalysed by acetylornithine/N-succinyldiaminopimelate aminotransferase: R615_05375.
5) N-Acetylornithine => L-Ornithine. N-Acetylornithine + H2O <=> Acetate + L-Ornithine (R00669, EC 3.5.1.16). Catalysed by acetylornithine deacetylase: R615_16775. Alternatively: N-Acetylornithine + L-Glutamate <=> L-Ornithine + N-Acetyl-L-glutamate (R02282, EC 2.3.1.35). Catalysed by glutamate N-acetyltransferase / amino-acid N-acetyltransferase: argJ.

Reaction sequence 2:
1) Carbamoyl phosphate + L-Ornithine => L-Citrulline. Carbamoyl phosphate + L-Ornithine <=> Orthophosphate + L-Citrulline (R01398, EC 2.1.3.3). Catalysed by ornithine carbamoyltransferase: R615_05370.
2) L-Citrulline + L-Aspartate => N-(L-Arginino)succinate. ATP + L-Citrulline + L-Aspartate <=> AMP + Diphosphate + N-(L-Arginino)succinate (R01954, EC 6.3.4.5). Catalysed by argininosuccinate synthase: R615_05725.
3) N-(L-Arginino)succinate => L-Arginine + Fumarate. N-(L-Arginino)succinate <=> Fumarate + L-Arginine (R01086, EC 4.3.2.1). Catalysed by argininosuccinate lyase: R615_17220.

Further reactions:
  N-Acetyl-L-citrulline => L-Citrulline. N-Acetyl-L-citrulline + H2O <=> Acetate + L-Citrulline (R09107, EC 3.5.1.16). Catalysed by acetylornithine deacetylase: R615_16775.
  Ammonia => L-Glutamine. ATP + L-Glutamate + Ammonia <=> ADP + Orthophosphate + L-Glutamine (R00253, EC 6.3.1.2). Catalysed by glutamine synthetase: glnA (R615_16940), R615_10150, R615_05635.
  L-Glutamate <=> Ammonia. L-Glutamate + NAD+ + H2O <=> 2-Oxoglutarate + Ammonia + NADH + H+ (R00243, EC 1.4.1.2). Catalysed by glutamate dehydrogenase: R615_11465.
  Urea <=> Urea-1-carboxylate. ATP + Urea + HCO3- <=> ADP + Orthophosphate + Urea-1-carboxylate (R00774, EC 6.3.4.6). Catalysed by urea/guanidine carboxylase: R615_05600.
  Urea-1-carboxylate => CO2. Urea-1-carboxylate + H2O <=> 2 CO2 + 2 Ammonia (R00005, EC 3.5.1.54). Catalysed by allophanate hydrolase: R615_16745.
  Urea => Ammonia + HCO3-. Urea + 2 H2O <=> HCO3- + 2 Ammonia (R13420, EC 3.5.1.5). Catalysed by urease subunit alpha: ureC (R615_12550); urease subunit beta: ureB (R615_12545); urease subunit gamma: ureA (R615_12540).
  2-Oxoglutarate => L-Glutamate. L-Alanine + 2-Oxoglutarate <=> Pyruvate + L-Glutamate (R00258, EC 2.6.1.2). Catalysed by alanine-synthesizing transaminase: R615_07990.
  2-Oxoglutarate => L-Glutamate. L-Aspartate + 2-Oxoglutarate <=> Oxaloacetate + L-Glutamate (R00355, EC 2.6.1.1). Catalysed by aspartate aminotransferase: R615_06415.

Name of this pathway: Arginine biosynthesis - Thalassolituus oleivorans R6-15
KEGG pathway tor00220
Class: Metabolism > Amino acid metabolism

Modules complete in this genome:
  Ornithine biosynthesis, glutamate => ornithine (M00028)
  Arginine biosynthesis, ornithine => arginine (M00844)
